2775506928_genes (wtscott31/megasphaera-mjr8396c-gem): pyruvate fermentation to butanol II (engineered)
Organism: Megasphaera sp. MJR8396C
44 reactions and 12 genes.

reaction | equation | compartment | EC | gene rule | PMID
Succinyl-CoA:acetyl-CoA C-acyltransferase | CoA + 3-Oxoadipyl-CoA -> Acetyl-CoA + Succinyl-CoA | cytosol | 2.3.1.16, 2.3.1.9 | 2776382512 or 2776382513 | -
Acetyl-CoA:acetyl-CoA C-acetyltransferase | 2 Acetyl-CoA <-> CoA + Acetoacetyl-CoA | cytosol | 2.3.1.16, 2.3.1.9 | 2776382512 or 2776382513 | -
(S)-3-Hydroxybutanoyl-CoA:NAD+ oxidoreductase | NAD + (S)-3-Hydroxybutyryl-CoA <-> H+ + NADH + Acetoacetyl-CoA | cytosol | 1.1.1.35 | 2776381615 | -
acetyl-CoA:propanoyl-CoA 2-C-acetyltransferase | Acetyl-CoA + Propionyl-CoA <-> CoA + 2-Methylacetoacetyl-CoA | cytosol | 2.3.1.16, 2.3.1.9 | 2776382512 or 2776382513 | -
butanoyl-CoA:acetyl-CoA C-butanoyltransferase | Acetyl-CoA + Butyryl-CoA <-> CoA + 3-Oxohexanoyl-CoA | cytosol | 2.3.1.16, 2.3.1.9 | 2776382512 or 2776382513 | -
(S)-Hydroxyhexanoyl-CoA:NAD+ oxidoreductase | NAD + (S)-Hydroxyhexanoyl-CoA <-> H+ + NADH + 3-Oxohexanoyl-CoA | cytosol | 1.1.1.35 | 2776381615 | -
Octanoyl-CoA:acetyl-CoA C-acyltransferase | Acetyl-CoA + Octanoyl-CoA <-> CoA + 3-Oxodecanoyl-CoA | cytosol | 2.3.1.16, 2.3.1.9 | 2776382512 or 2776382513 | -
(S)-Hydroxydecanoyl-CoA:NAD+ oxidoreductase | NAD + (S)-Hydroxydecanoyl-CoA <-> H+ + NADH + 3-Oxodecanoyl-CoA | cytosol | 1.1.1.35 | 2776381615 | -
myristoyl-CoA:acetylCoA C-myristoyltransferase | Acetyl-CoA + Myristoyl-CoA <-> CoA + 3-Oxopalmitoyl-CoA | cytosol | 2.3.1.16, 2.3.1.9 | 2776382512 or 2776382513 | -
(S)-3-Hydroxyhexadecanoyl-CoA:NAD+ oxidoreductase | NAD + (S)-3-Hydroxyhexadecanoyl-CoA <-> H+ + NADH + 3-Oxopalmitoyl-CoA | cytosol | 1.1.1.35 | 2776381615 | -
Decanoyl-CoA:acetyl-CoA C-acyltransferase | Acetyl-CoA + Decanoyl-CoA <-> CoA + 3-Oxododecanoyl-CoA | cytosol | 2.3.1.16, 2.3.1.9 | 2776382512 or 2776382513 | -
(S)-3-Hydroxydodecanoyl-CoA:NAD+ oxidoreductase | NAD + (S)-3-Hydroxydodecanoyl-CoA <-> H+ + NADH + 3-Oxododecanoyl-CoA | cytosol | 1.1.1.35 | 2776381615 | -
Hexanoyl-CoA:acetyl-CoA C-acyltransferase | Acetyl-CoA + Hexanoyl-CoA <-> CoA + 3-Oxooctanoyl-CoA | cytosol | 2.3.1.16, 2.3.1.9 | 2776382512 or 2776382513 | -
(S)-Hydroxyoctanoyl-CoA:NAD+ oxidoreductase | NAD + (S)-Hydroxyoctanoyl-CoA <-> H+ + NADH + 3-Oxooctanoyl-CoA | cytosol | 1.1.1.35 | 2776381615 | -
rxn03796 | CoA + Benzoyl acetyl-CoA <-> H+ + Acetyl-CoA + Benzoyl-CoA | cytosol | 2.3.1.16, 2.3.1.9 | 2776382512 or 2776382513 | -
Acyl-CoA:acetyl-CoA C-acyltransferase | Acetyl-CoA + Acyl-CoA <-> CoA + 3-Oxoacyl-CoA | cytosol | 2.3.1.16, 2.3.1.9 | 2776382512 or 2776382513 | -
(3S)-3-Hydroxyacyl-CoA:NAD+ oxidoreductase | NAD + (S)-3-Hydroxyacyl-CoA <-> H+ + NADH + 3-Oxoacyl-CoA | cytosol | 1.1.1.35 | 2776381615 | -
Lauroyl-CoA:acetyl-CoA C-acyltransferase | Acetyl-CoA + Lauroyl-CoA <-> CoA + 3-Oxotetradecanoyl-CoA | cytosol | 2.3.1.16, 2.3.1.9 | 2776382512 or 2776382513 | -
(S)-3-Hydroxytetradecanoyl-CoA:NAD+ oxidoreductase | H+ + NADH + 3-Oxotetradecanoyl-CoA -> NAD + (S)-3-Hydroxytetradecanoyl-CoA | cytosol | 1.1.1.35 | 2776381615 | -
rxn07681 | Acetyl-CoA + OPC6-CoA <-> CoA + 3-Oxo-OPC8-CoA | cytosol | 2.3.1.16, 2.3.1.9 | 2776382512 or 2776382513 | -
rxn07680 | NAD + 3-Hydroxy-OPC8-CoA <-> H+ + NADH + 3-Oxo-OPC8-CoA | cytosol | 1.1.1.35 | 2776381615 | -
rxn07685 | Acetyl-CoA + OPC4-CoA <-> CoA + 3-Oxo-OPC6-CoA | cytosol | 2.3.1.16, 2.3.1.9 | 2776382512 or 2776382513 | -
rxn07684 | NAD + 3-Hydroxy-OPC6-CoA <-> H+ + NADH + 3-Oxo-OPC6-CoA | cytosol | 1.1.1.35 | 2776381615 | -
rxn07689 | Acetyl-CoA + (+)-7-Isojasmonic acid CoA <-> CoA + 3-Oxo-OPC4-CoA | cytosol | 2.3.1.16, 2.3.1.9 | 2776382512 or 2776382513 | -
rxn07688 | NAD + 3-Hydroxy-OPC4-CoA <-> H+ + NADH + 3-Oxo-OPC4-CoA | cytosol | 1.1.1.35 | 2776381615 | -
rxn07727 | Acetyl-CoA + (4Z,7Z,10Z,13Z,16Z,19Z)-Docosahexaenoyl-CoA <-> CoA + (6Z,9Z,12Z,15Z,18Z,21Z)-3-Oxotetracosahexa-6,9,12,15,18,21-enoyl-CoA | cytosol | 2.3.1.16, 2.3.1.9 | 2776382512 or 2776382513 | -
rxn07743 | Acetyl-CoA + (4Z,7Z,10Z,13Z,16Z)-Docosapentaenoyl-CoA <-> CoA + (6Z,9Z,12Z,15Z,18Z)-3-Oxotetracosapenta-6,9,12,15,18-enoyl-CoA | cytosol | 2.3.1.16, 2.3.1.9 | 2776382512 or 2776382513 | -
7-methyl-3-oxo-6-octenoyl-CoA:acetyl-CoA C-acyltransferase | CoA + 7-Methyl-3-oxo-6-octenoyl-CoA <-> Acetyl-CoA + 5-Methylhex-4-enoyl-CoA | cytosol | 2.3.1.16, 2.3.1.9 | 2776382512 or 2776382513 | -
3-methylcrotonyl-CoA:acetyl-CoA C-acyltransferase | CoA + 5-Methyl-3-oxo-4-hexenoyl-CoA <-> H+ + Acetyl-CoA + Dimethylacryloyl-CoA | cytosol | 2.3.1.16, 2.3.1.9 | 2776382512 or 2776382513 | -
butanal:NAD+ oxidoreductase (CoA-acylating) | NAD + CoA + Butanal <-> H+ + NADH + Butyryl-CoA | cytosol | 1.2.1.10 | 2776381499 | -
(S)-3-Hydroxybutanoyl-CoA hydro-lyase | (S)-3-Hydroxybutyryl-CoA <-> H2O + Crotonyl-CoA | cytosol | 4.2.1.55 | 2776381616 | -
(3R)-3-Hydroxybutanoyl-CoA hydro-lyase | (R)-3-Hydroxybutanoyl-CoA <-> H2O + Crotonyl-CoA | cytosol | 4.2.1.55 | 2776381616 | -
rxn03874 | H2O + H+ + Crotonyl-CoA <-> 3-Hydroxybutanoyl-CoA | cytosol | 4.2.1.55 | 2776381616 | -
rxn02527 | H+ + NADH + Butanal <-> NAD + n-Butanol | cytosol | 1.1.1.- | 2776381498 or 2776381810 or 2776382195 or 2776382851 or 2776382938 or 2776382940 or 2776383206 | -
3alpha,7alpha,24-trihydroxy-5beta-cholestanoyl-CoA:NAD+ oxidoreductase | NAD + 3alpha,7alpha,24-Trihydroxy-5beta-cholestanoyl-CoA <-> H+ + NADH + 3alpha,7alpha-Dihydroxy-5beta-24-oxocholestanoyl-CoA | cytosol | 1.1.1.35 | 2776381615 | -
acetyl-CoA C-acyltransferase, putative / 3-ketoacyl-CoA thiolase, putative | CoA + 3alpha,7alpha-Dihydroxy-5beta-24-oxocholestanoyl-CoA -> Propionyl-CoA + Chenodeoxyglycocholoyl-CoA | cytosol | 2.3.1.16, 2.3.1.9 | 2776382512 or 2776382513 | -
3alpha,7alpha,12alpha,24-tetrahydroxy-5beta-cholestanoyl-CoA:NAD+ oxidoreductase | NAD + 3alpha,7alpha,12alpha,24-Tetrahydroxy-5beta-cholestanoyl-CoA <-> H+ + NADH + 3alpha,7alpha,12alpha-Trihydroxy-5beta-24-oxocholestanoyl-CoA | cytosol | 1.1.1.35 | 2776381615 | -
3alpha,7alpha,12alpha,24-tetrahydroxy-5beta-cholestanoyl-CoA:NAD+ oxidoreductase | NAD + (24R,25R)-3alpha,7alpha,12alpha,24-Tetrahydroxy-5beta-cholestan-26- oyl-CoA <-> H+ + NADH + 3alpha,7alpha,12alpha-Trihydroxy-5beta-24-oxocholestanoyl-CoA | cytosol | 1.1.1.35 | 2776381615 | -
(3S)-3-Hydroxyacyl-CoA:NAD+ oxidoreductase | NAD + (Hydroxymethylphenyl)succinyl-CoA <-> H+ + NADH + Benzoylsuccinyl-CoA | cytosol | 1.1.1.35 | 2776381615 | -
(S)-3-hydroxyacyl-CoA:NAD+ oxidoreductase | H+ + NADH + 3-Oxoadipyl-CoA -> NAD + (3S)-3-Hydroxyadipyl-CoA | cytosol | 1.1.1.157 | 2776381615 | -
3-hydroxy-5-methylhex-4-enoyl-CoA:NAD+ oxidoreductase | NAD + 3-Hydroxy-5-methylhex-4-enoyl-CoA <-> H+ + NADH + 5-Methyl-3-oxo-4-hexenoyl-CoA | cytosol | 1.1.1.35 | 2776381615 | -
3-hydroxyacyl-CoA dehydrogenase (3-oxooctadecanoyl-CoA) | NAD + (S)-3-Hydroxyoctadecanoyl-CoA -> H+ + NADH + 3-Oxostearoyl-CoA | cytosol | 1.1.1.35 | 2776381615 | -
3-ketoacyl-CoA thiolase | CoA + 3-Oxostearoyl-CoA -> H+ + Acetyl-CoA + Palmitoyl-CoA | cytosol | 2.3.1.16, 2.3.1.9 | 2776382512 or 2776382513 | -
3-Hydroxy-2-methylpropanoate:NAD+ oxidoreductase | NAD + (2R)-3-hydroxy-2-methylpropanoate <-> H+ + NADH + (2S)-2-methyl-3-oxopropanoate | cytosol | 1.1.1.35 | 2776381615 | -